Aminoacyl-tRNA biosynthesis in Nostoc azollae (strain 0708)
Subsystem of Path2Models BMID000000140677, a genome-scale metabolic model of Nostoc azollae (strain 0708). It holds 23 reactions and 25 genes.
The model assigns no subsystems; reactions are grouped by the KEGG pathway of their KEGG reaction, so a group may be only a fragment of its pathway. Arrows are two-way because the pipeline did not curate directions.

1. 10-Formyltetrahydrofolate:L-methionyl-tRNA N-formyltransferase (MNXR55425_i), EC 2.1.2.9
   (6S)-5,6,7,8-tetrahydrofolate + N-formylmethionyl-tRNA(fMet) ⇌ 10-formyltetrahydrofolate(2-) + Met-tRNA(Met)  (intracellular)
   Genes: Aazo_3851
   KEGG R03940

2. L-Methionine:tRNAMet ligase (AMP-forming) (MNXR48613_i), EC 6.1.1.10
   H(+) + diphosphate(3-) + AMP + Met-tRNA(Met) ⇌ ATP + L-methionine zwitterion + tRNA(Met)  (intracellular)
   Genes: Aazo_4858
   KEGG R03659

3. L-Cysteine:tRNA(Cys) ligase (AMP-forming) (MNXR55176_i), EC 6.1.1.16
   H(+) + ATP + L-cysteine zwitterion + tRNA(Cys) ⇌ diphosphate(3-) + AMP + L-cysteinyl-tRNA(Cys)  (intracellular)
   Genes: Aazo_0710
   KEGG R03650

4. L-glutamate:tRNA(Glu) ligase (AMP-forming) (MNXR48752_i), EC 6.1.1.17, 6.1.1.24
   ATP + L-glutamate + tRNA(Glu) ⇌ diphosphate(3-) + AMP + L-glutamyl-tRNA(Glu)  (intracellular)
   Genes: Aazo_3060
   KEGG R05578

5. Glu-tRNA(Gln):L-glutamine amido-ligase(ADP-forming) (MNXR59559_i), EC 6.3.5.7
   H2O + ATP + L-glutamine zwitterion + L-glutamyl-tRNA(Glu) ⇌ 2 H(+) + ADP + L-glutamate + Gln-tRNA(Gln) + phosphate  (intracellular)
   Genes: Aazo_4207 or Aazo_4363 or Aazo_4434
   KEGG R03905

6. Asp-tRNA(Asn):L-glutamine amido-ligase (ADP-forming) (MNXR36000_i), EC 6.3.5.6
   H2O + ATP + L-glutamine zwitterion + L-aspartyl-tRNA(Asn) ⇌ 2 H(+) + ADP + L-glutamate + Asn-tRNA(Asn) + phosphate  (intracellular)
   Genes: Aazo_4207 or Aazo_4363 or Aazo_4434
   KEGG R04212

7. L-Asparagine:tRNA(Asn) ligase (AMP-forming) (MNXR48605_i), EC 6.1.1.22
   H(+) + diphosphate(3-) + AMP + Asn-tRNA(Asn) ⇌ L-asparagine zwitterion + ATP + tRNA(Asn)  (intracellular)
   Genes: Aazo_3649
   KEGG R03648

8. L-Isoleucine:tRNA(Ile) ligase (AMP-forming) (MNXR48610_i), EC 6.1.1.5
   H(+) + diphosphate(3-) + AMP + L-isoleucyl-tRNA(Ile) ⇌ L-isoleucine zwitterion + ATP + tRNA(Ile)  (intracellular)
   Genes: Aazo_5054
   KEGG R03656

9. L-Histidine:tRNA(His) ligase (AMP-forming) (MNXR48609_i), EC 6.1.1.21
   H(+) + diphosphate(3-) + AMP + L-histidyl-tRNA(His) ⇌ L-histidine zwitterion + ATP + tRNA(His)  (intracellular)
   Genes: Aazo_2602
   KEGG R03655

10. L-Phenylalanine:tRNA(Ala) ligase (AMP-forming) (MNXR48614_i), EC 6.1.1.20
   H(+) + diphosphate(3-) + AMP + L-phenylalanyl-tRNA(Phe) ⇌ ATP + tRNA(Phe) + L-phenylalanine  (intracellular)
   Genes: Aazo_3254 or Aazo_4963
   KEGG R03660

11. L-Arginine:tRNA(Arg) ligase (AMP-forming) (MNXR48603_i), EC 6.1.1.19
   2 H(+) + diphosphate(3-) + AMP + Arg-tRNA(Arg) ⇌ ATP + L-argininium(1+) + tRNA(Arg)  (intracellular)
   Genes: Aazo_2060
   KEGG R03646

12. glycine:tRNA(Gly) ligase (AMP-forming) (MNXR48608_i), EC 6.1.1.14
   H(+) + diphosphate(3-) + AMP + glycyl-tRNA(Gly) ⇌ glycine + ATP + tRNA(Gly)  (intracellular)
   Genes: Aazo_0922 or Aazo_2984
   KEGG R03654

13. L-Aspartate:tRNA(Asp) ligase (AMP-forming) (MNXR55086_i), EC 6.1.1.12, 6.1.1.23
   ATP + L-aspartate(1-) + tRNA(Asp) ⇌ diphosphate(3-) + AMP + L-aspartyl-tRNA(Asn)  (intracellular)
   Genes: Aazo_5000
   KEGG R05577

14. L-Serine:tRNA(Ser) ligase (AMP-forming) (MNXR48615_i), EC 6.1.1.11
   H(+) + diphosphate(3-) + AMP + L-seryl-tRNA(Ser) ⇌ ATP + L-serine + tRNA(Ser)  (intracellular)
   Genes: Aazo_2729
   KEGG R03662

15. L-serine:tRNASec ligase (AMP-forming) (MNXR60695_i), EC 6.1.1.11
   H(+) + ATP + L-serine + tRNA(Sec) ⇌ diphosphate(3-) + AMP + L-seryl-tRNA(Sec)  (intracellular)
   Genes: Aazo_2729
   KEGG R08218

16. L-Valine:tRNAVal ligase (AMP-forming) (MNXR50045_i), EC 6.1.1.9
   H(+) + diphosphate(3-) + AMP + L-valyl-tRNA(Val) ⇌ L-valine zwitterion + ATP + tRNA(Val)  (intracellular)
   Genes: Aazo_4102
   KEGG R03665

17. L-Alanine:tRNA(Ala) ligase (AMP-forming) (MNXR39686_i), EC 6.1.1.7
   H(+) + diphosphate(3-) + AMP + Ala-tRNA(Ala) ⇌ ATP + L-alanine zwitterion + tRNA(Ala)  (intracellular)
   Genes: Aazo_3088
   KEGG R03038

18. L-Lysine:tRNALys ligase (AMP-forming) (MNXR55679_i), EC 6.1.1.6
   H(+) + ATP + L-lysinium(1+) + MNXM95609 ⇌ diphosphate(3-) + AMP + L-lysyl-tRNA(Lys)  (intracellular)
   Genes: Aazo_4154
   KEGG R03658

19. L-Leucine:tRNA(Leu) ligase (AMP-forming) (MNXR48611_i), EC 6.1.1.4
   H(+) + diphosphate(3-) + AMP + Leu-tRNA(Leu) ⇌ L-leucine zwitterion + ATP + tRNA(Leu)  (intracellular)
   Genes: Aazo_4197
   KEGG R03657

20. L-Threonine:tRNA(Thr) ligase (AMP-forming) (MNXR48616_i), EC 6.1.1.3
   H(+) + diphosphate(3-) + AMP + L-threonyl-tRNA(Thr) ⇌ L-threonine zwitterion + ATP + tRNA(Thr)  (intracellular)
   Genes: Aazo_2841
   KEGG R03663

21. L-Tryptophan -tRNA(Trp) ligase (AMP-forming) (MNXR48617_i), EC 6.1.1.2
   H(+) + diphosphate(3-) + AMP + L-tryptophyl-tRNA(Trp) ⇌ ATP + tRNA(Trp) + L-tryptophan zwitterion  (intracellular)
   Genes: Aazo_4670
   KEGG R03664

22. L-Tyrosine:tRNA(Tyr) ligase (AMP-forming) (MNXR39679_i), EC 6.1.1.1
   H(+) + diphosphate(3-) + AMP + L-tyrosyl-tRNA(Tyr) ⇌ ATP + L-tyrosine zwitterion + tRNA(Tyr)  (intracellular)
   Genes: Aazo_2067
   KEGG R02918

23. L-proline:tRNA(Pro) ligase (AMP-forming) (MNXR39691_i), EC 6.1.1.15
   H(+) + diphosphate(3-) + AMP + L-prolyl-tRNA(Pro) ⇌ L-proline + ATP + tRNA(Pro)  (intracellular)
   Genes: Aazo_0163
   KEGG R03661

Genes: Aazo_3851, Aazo_3060, Aazo_5054, Aazo_3649, Aazo_2602, Aazo_3254, Aazo_4963, Aazo_2060, Aazo_0710, Aazo_0922, Aazo_2984, Aazo_5000, Aazo_2729, Aazo_4858, Aazo_4102, Aazo_3088, Aazo_4154, Aazo_4197, Aazo_2841, Aazo_4670, Aazo_2067, Aazo_0163, Aazo_4207, Aazo_4363, Aazo_4434